A KEGG organism pathway
Organism: Streptococcus anginosus C238 (Prokaryotes > Bacteria > Bacilli > Streptococcus)
Genes are placed on KEGG's reference pathway by orthology. The organism may not use every step.

Reactions
- Hydrogen sulfide => L-Cysteine. O-Acetyl-L-serine + Hydrogen sulfide <=> L-Cysteine + Acetate (R00897, EC 2.5.1.47). Catalysed by cysteine synthase: cysK (SANR_0436).

This pathway is Sulfur cycle - Streptococcus anginosus C238.
KEGG pathway sanc01320
Class: Pathway map

Sulfur is one of the six most common chemical elements CHNOPS that constitute living organisms. This map shows a biogeochemical cycle of sulfur compounds and how different microorganisms are responsible for chemical transformations under different environments including atmospheric, hydrospheric and lithospheric environments. Details of chemical reactions and responsible enzymes are shown in map00920 for Sulfur metabolism. Here chemical transformations are represented by KEGG modules, including sulfur reduction from elemental sulfur to hydrogen sulfide by sulfur-reducing bacteria and archaea, sulfide oxidation from hydrogen sulfide to elemental sulfur by sulfur-oxidizing phototrophs, sulfur oxidataion from thiosulfate to sulfate by sulfur-oxidizing chemotrophs, dissimilatory sulfate reduction by sulfate-reducing bacteria and archaea, and assimilatory sulfate reduction by both prokaryotes and eukaryotes excluding animals.

Modules complete in this genome
- Cysteine biosynthesis, serine => cysteine (M00021)
